D-Glutamine and D-Glutamate Metabolism (SMP0385235)

Organism: Escherichia sp. 4_1_40B
Category: Metabolite Pathway / Metabolic
Propagated by homology from SMP0000792

Summary
L-Glutamine is transported into the cytoplasm through a glutamine ABC transporter. Once inside, L-glutamine is metabolized with glutaminase to produce an L-glutamic acid. This process can be reversed through a glutamine synthetase resulting in L-glutamine. L-glutamic acid can also be transported into the cytoplasm through various methods: a glutamate/aspartate:H+ symporter GltP, a glutamate:sodium symporter, or a glutamate/aspartate ABC transporter. L-Glutamic acid can proceed to L-glutamate metabolism or it can undergo a reversible reaction through a glutamate racemase resulting in D-glutamic acid. This compound can also be obtained from D-glutamine interacting with a glutaminase. D-Glutamic acid reacts with UDP-N-acetylmuramoyl-L-alanine through an ATP-driven UDP-N-acetylmuramoylalanine-D-glutamate ligase resulting in a UDP-N-acetylmuramoyl-L-alanyl-D-glutamate which is then integrated into peptidoglycan biosynthesis. UDP-N-acetylmuramoyl-L-alanine comes from the amino sugar and nucleotide sugar metabolism product, UDP-N-acetylmuraminate which reacts with L-alanine through an ATP-driven UDP-N-acetylmuramate-L-alanine ligase.